N10-formyl-tetrahydrofolate biosynthesis in an organism or community that the file does not name
Subsystem of Model Exported from COBRA Toolbox (duartetorreserick/Genome-scale_metabolic_reconstruction), a genome-scale metabolic model of an organism or community that the file does not name. It holds 4 reactions and 13 genes.
The model file names no subsystems; reactions are grouped by the subsystem or pathway that their identifiers have in BiGG, VMH, KEGG or MetaCyc, so a group may be only a fragment of its pathway.

1. 5,10-Methylenetetrahydrofolate:glycine hydroxymethyltransferase (GLYOHMETRANS-RXN), EC 2.1.2.1
   a tetrahydrofolate + L-serine <-> H2O + glycine + a 5,10-methylenetetrahydrofolate  (cytosol)
   Genes: G_PHVUL.003G286600 [PHVUL.003G286600] or G_PHVUL.003G051100 [PHVUL.003G051100] or G_PHVUL.009G026400 [PHVUL.009G026400] or G_PHVUL.008G184200 [PHVUL.008G184200] or G_PHVUL.001G266600 [PHVUL.001G266600] or G_PHVUL.006G216000 [PHVUL.006G216000] or G_PHVUL.006G168300 [PHVUL.006G168300] or G_PHVUL.002G313300 [PHVUL.002G313300]

2. glycine synthase (GCVMULTI-RXN), EC 1.4.1.-
   a tetrahydrofolate + NAD+ + glycine -> NADH + CO2 + ammonium + a 5,10-methylenetetrahydrofolate  (cytosol)
   Genes: G_PHVUL.003G122000 [PHVUL.003G122000] or G_PHVUL.007G233300 [PHVUL.007G233300]

3. 5,10-methylenetetrahydrofolate:NADP+ oxidoreductase (METHYLENETHFDEHYDROG-NADP-RXN), EC 1.5.1.5
   NADP+ + a 5,10-methylenetetrahydrofolate <-> NADPH + a 5,10-methenyltetrahydrofolate  (cytosol)
   Genes: G_PHVUL.010G060500 [PHVUL.010G060500] or G_PHVUL.008G068000 [PHVUL.008G068000] or G_PHVUL.001G205500 [PHVUL.001G205500]

4. 5,10-Methenyltetrahydrofolate 5-hydrolase(decyclizing) (METHENYLTHFCYCLOHYDRO-RXN), EC 3.5.4.9
   H2O + a 5,10-methenyltetrahydrofolate <-> H+ + an N10-formyltetrahydrofolate  (cytosol)
   Genes: G_PHVUL.010G060500 [PHVUL.010G060500] or G_PHVUL.008G068000 [PHVUL.008G068000] or G_PHVUL.001G205500 [PHVUL.001G205500]